Pathway: Sphingolipid metabolism - Rhizobium rhizogenes K599
KEGG pathway aro00600
Organism: Rhizobium rhizogenes K599 (Prokaryotes > Bacteria > Alphaproteobacteria > Rhizobium)
Projected from a reference pathway through KEGG orthologs, so not all of it need apply to this organism.
Class: Metabolism > Lipid metabolism

## Reactions
3-Dehydrosphinganine => Sphinganine. Sphinganine + NADP+ <=> 3-Dehydrosphinganine + NADPH + H+ (R02978, EC 1.1.1.102). Catalysed by 3-dehydrosphinganine reductase: B0909_13705.
N-Acylsphingosine => Glucosylceramide. UDP-glucose + N-Acylsphingosine <=> UDP + Glucosylceramide (R01497, EC 2.4.1.80). Catalysed by ceramide glucosyltransferase: B0909_03970.
Digalactosylceramide => Galactosylceramide. Digalactosylceramide + H2O <=> Galactosylceramide + D-Galactose (R04019, EC 3.2.1.22). Catalysed by alpha-galactosidase: B0909_14180, B0909_14205.
Lactosylceramide => Glucosylceramide. Lactosylceramide + H2O <=> Glucosylceramide + D-Galactose (R03355, EC 3.2.1.23). Catalysed by beta-galactosidase: B0909_00055.
Gangliotriaosylceramide-II3 sulfate => Lactosylceramide sulfate. Gangliotriaosylceramide-II3 sulfate + H2O <=> Lactosylceramide sulfate + N-Acetyl-D-galactosamine (R12963, EC 3.2.1.52). Catalysed by hexosaminidase: B0909_25005.
Globoside => alpha-D-Galactosyl-(1->4)-beta-D-galactosyl-(1->4)-beta-D-glucosyl-(1<->1)-ceramide. alpha-D-Galactosyl-(1->4)-beta-D-galactosyl-(1->4)-beta-D-glucosyl-(1<->1)-ceramide + N-Acetyl-D-galactosamine <=> Globoside + H2O (R04184, EC 3.2.1.52). Catalysed by hexosaminidase: B0909_25005.
alpha-D-Galactosyl-(1->4)-beta-D-galactosyl-(1->4)-beta-D-glucosyl-(1<->1)-ceramide => Lactosylceramide. alpha-D-Galactosyl-(1->4)-beta-D-galactosyl-(1->4)-beta-D-glucosyl-(1<->1)-ceramide + H2O <=> D-Galactose + Lactosylceramide (R03618, EC 3.2.1.22). Catalysed by alpha-galactosidase: B0909_14180, B0909_14205.
N-Acetyl-D-galactosaminyl-(N-acetylneuraminyl)-D-galactosyl-D-glucosylceramide => GM3. N-Acetyl-D-galactosaminyl-(N-acetylneuraminyl)-D-galactosyl-D-glucosylceramide + H2O <=> GM3 + N-Acetyl-D-galactosamine (R04586, EC 3.2.1.52). Catalysed by hexosaminidase: B0909_25005.
GA2 => Lactosylceramide. GA2 + H2O <=> Lactosylceramide + N-Acetyl-D-galactosamine (R03492, EC 3.2.1.52). Catalysed by hexosaminidase: B0909_25005.
